estradiol biosynthesis I (via estrone) in an organism or community that the file does not name
Subsystem of Leptolyngbya_sp.O-77 (paromita98/RECONSTRUCTION-OF-GENOME-SCALE-METABOLIC-MODEL), a genome-scale metabolic model of an organism or community that the file does not name. It holds 6 reactions and 1 gene.

reaction | equation | compartment | EC | gene rule | PMID
Estradiol-17beta:NAD+ 17-oxidoreductase | NAD + Estradiol <-> H+ + NADH + Estrone | cytosol | 1.1.1.62 | NZ_AP017367_1_924451_925200 | -
Estradiol-17beta:NADP+ 17-oxidoreductase | NADP + Estradiol <-> H+ + NADPH + Estrone | cytosol | 1.1.1.62 | NZ_AP017367_1_924451_925200 | -
Estriol:NAD+ 17-oxidoreductase | NAD + Estriol <-> H+ + NADH + 16alpha-Hydroxyestrone | cytosol | 1.1.1.62 | NZ_AP017367_1_924451_925200 | -
Estriol:NADP+ 17-oxidoreductase | NADP + Estriol <-> H+ + NADPH + 16alpha-Hydroxyestrone | cytosol | 1.1.1.62 | NZ_AP017367_1_924451_925200 | -
11beta,17beta-dihydroxy-4-androsten-3-one:NAD+ 17-oxidoreductase | NAD + 11beta-Hydroxytestosterone <-> H+ + NADH + 4-Androsten-11beta-ol-3,17-dione | cytosol | 1.1.1.62 | NZ_AP017367_1_924451_925200 | -
11beta,17beta-dihydroxy-4-androsten-3-one:NADP+ 17-oxidoreductase | NADP + 11beta-Hydroxytestosterone <-> H+ + NADPH + 4-Androsten-11beta-ol-3,17-dione | cytosol | 1.1.1.62 | NZ_AP017367_1_924451_925200 | -